10-trans-heptadecenoyl-CoA degradation (reductase-dependent, yeast) in an organism or community that the file does not name
Subsystem of Mada85 (Talon-Jost/SynCom), a genome-scale metabolic model of an organism or community that the file does not name. It holds 29 reactions and 6 genes.

reaction | equation | compartment | EC | gene rule | PMID
rxn00598_c0: Succinyl-CoA:acetyl-CoA C-acyltransferase | CoA + 3-Oxoadipyl-CoA → Acetyl-CoA + Succinyl-CoA | cytosol | 2.3.1.9, 2.3.1.16 | gnl_DSMZ_unitig_0_quiver_consensus_1499749_1501008 or gnl_DSMZ_unitig_0_quiver_consensus_2292460_2293506 | -
rxn00676_c0: acetyl-CoA:propanoyl-CoA 2-C-acetyltransferase | Acetyl-CoA + Propionyl-CoA ⇌ CoA + 2-Methylacetoacetyl-CoA | cytosol | 2.3.1.9, 2.3.1.16 | gnl_DSMZ_unitig_0_quiver_consensus_1499749_1501008 or gnl_DSMZ_unitig_0_quiver_consensus_2292460_2293506 | -
rxn00874_c0: butanoyl-CoA:acetyl-CoA C-butanoyltransferase | Acetyl-CoA + Butyryl-CoA ⇌ CoA + 3-Oxohexanoyl-CoA | cytosol | 2.3.1.9, 2.3.1.16 | gnl_DSMZ_unitig_0_quiver_consensus_1499749_1501008 or gnl_DSMZ_unitig_0_quiver_consensus_2292460_2293506 | -
rxn02680_c0: Octanoyl-CoA:acetyl-CoA C-acyltransferase | Acetyl-CoA + Octanoyl-CoA ⇌ CoA + 3-Oxodecanoyl-CoA | cytosol | 2.3.1.9, 2.3.1.16 | gnl_DSMZ_unitig_0_quiver_consensus_1499749_1501008 or gnl_DSMZ_unitig_0_quiver_consensus_2292460_2293506 | -
rxn02804_c0: myristoyl-CoA:acetylCoA C-myristoyltransferase | Acetyl-CoA + Myristoyl-CoA ⇌ CoA + 3-Oxopalmitoyl-CoA | cytosol | 2.3.1.9, 2.3.1.16 | gnl_DSMZ_unitig_0_quiver_consensus_1499749_1501008 or gnl_DSMZ_unitig_0_quiver_consensus_2292460_2293506 | -
rxn03243_c0: Decanoyl-CoA:acetyl-CoA C-acyltransferase | Acetyl-CoA + Decanoyl-CoA ⇌ CoA + 3-Oxododecanoyl-CoA | cytosol | 2.3.1.9, 2.3.1.16 | gnl_DSMZ_unitig_0_quiver_consensus_1499749_1501008 or gnl_DSMZ_unitig_0_quiver_consensus_2292460_2293506 | -
rxn03248_c0: Hexanoyl-CoA:acetyl-CoA C-acyltransferase | Acetyl-CoA + Hexanoyl-CoA ⇌ CoA + 3-Oxooctanoyl-CoA | cytosol | 2.3.1.9, 2.3.1.16 | gnl_DSMZ_unitig_0_quiver_consensus_1499749_1501008 or gnl_DSMZ_unitig_0_quiver_consensus_2292460_2293506 | -
rxn03796_c0: rxn03796 | CoA + Benzoyl acetyl-CoA ⇌ H+ + Acetyl-CoA + Benzoyl-CoA | cytosol | 2.3.1.9, 2.3.1.16 | gnl_DSMZ_unitig_0_quiver_consensus_1499749_1501008 or gnl_DSMZ_unitig_0_quiver_consensus_2292460_2293506 | -
rxn05831_c0: Acyl-CoA:acetyl-CoA C-acyltransferase | Acetyl-CoA + Acyl-CoA ⇌ CoA + 3-Oxoacyl-CoA | cytosol | 2.3.1.9, 2.3.1.16 | gnl_DSMZ_unitig_0_quiver_consensus_1499749_1501008 or gnl_DSMZ_unitig_0_quiver_consensus_2292460_2293506 | -
rxn06510_c0: Lauroyl-CoA:acetyl-CoA C-acyltransferase | Acetyl-CoA + Lauroyl-CoA ⇌ CoA + 3-Oxotetradecanoyl-CoA | cytosol | 2.3.1.9, 2.3.1.16 | gnl_DSMZ_unitig_0_quiver_consensus_1499749_1501008 or gnl_DSMZ_unitig_0_quiver_consensus_2292460_2293506 | -
rxn07681_c0: rxn07681 | Acetyl-CoA + OPC6-CoA ⇌ CoA + 3-Oxo-OPC8-CoA | cytosol | 2.3.1.9, 2.3.1.16 | gnl_DSMZ_unitig_0_quiver_consensus_1499749_1501008 or gnl_DSMZ_unitig_0_quiver_consensus_2292460_2293506 | -
rxn07685_c0: rxn07685 | Acetyl-CoA + OPC4-CoA ⇌ CoA + 3-Oxo-OPC6-CoA | cytosol | 2.3.1.9, 2.3.1.16 | gnl_DSMZ_unitig_0_quiver_consensus_1499749_1501008 or gnl_DSMZ_unitig_0_quiver_consensus_2292460_2293506 | -
rxn07689_c0: rxn07689 | Acetyl-CoA + (+)-7-Isojasmonic acid CoA ⇌ CoA + 3-Oxo-OPC4-CoA | cytosol | 2.3.1.9, 2.3.1.16 | gnl_DSMZ_unitig_0_quiver_consensus_1499749_1501008 or gnl_DSMZ_unitig_0_quiver_consensus_2292460_2293506 | -
rxn07727_c0: rxn07727 | Acetyl-CoA + (4Z,7Z,10Z,13Z,16Z,19Z)-Docosahexaenoyl-CoA ⇌ CoA + (6Z,9Z,12Z,15Z,18Z,21Z)-3-Oxotetracosahexa-6,9,12,15,18,21-enoyl-CoA | cytosol | 2.3.1.9, 2.3.1.16 | gnl_DSMZ_unitig_0_quiver_consensus_1499749_1501008 or gnl_DSMZ_unitig_0_quiver_consensus_2292460_2293506 | -
rxn07743_c0: rxn07743 | Acetyl-CoA + (4Z,7Z,10Z,13Z,16Z)-Docosapentaenoyl-CoA ⇌ CoA + (6Z,9Z,12Z,15Z,18Z)-3-Oxotetracosapenta-6,9,12,15,18-enoyl-CoA | cytosol | 2.3.1.9, 2.3.1.16 | gnl_DSMZ_unitig_0_quiver_consensus_1499749_1501008 or gnl_DSMZ_unitig_0_quiver_consensus_2292460_2293506 | -
rxn07880_c0: 7-methyl-3-oxo-6-octenoyl-CoA:acetyl-CoA C-acyltransferase | CoA + 7-Methyl-3-oxo-6-octenoyl-CoA ⇌ Acetyl-CoA + 5-Methylhex-4-enoyl-CoA | cytosol | 2.3.1.9, 2.3.1.16 | gnl_DSMZ_unitig_0_quiver_consensus_1499749_1501008 or gnl_DSMZ_unitig_0_quiver_consensus_2292460_2293506 | -
rxn07884_c0: 3-methylcrotonyl-CoA:acetyl-CoA C-acyltransferase | CoA + 5-Methyl-3-oxo-4-hexenoyl-CoA ⇌ H+ + Acetyl-CoA + Dimethylacryloyl-CoA | cytosol | 2.3.1.9, 2.3.1.16 | gnl_DSMZ_unitig_0_quiver_consensus_1499749_1501008 or gnl_DSMZ_unitig_0_quiver_consensus_2292460_2293506 | -
rxn02869_c0: 3-cis-Dodecenoyl-CoA delta3-cis-delta2-trans-isomerase | (3Z)-Dodecenoyl-CoA ⇌ H+ + (2E)-Dodecenoyl-CoA | cytosol | 5.3.3.8 | gnl_DSMZ_unitig_0_quiver_consensus_3280824_3278668 or gnl_DSMZ_unitig_0_quiver_consensus_41899_44052 | -
rxn03254_c0: cis,cis-3,6-Dodecadienoyl-CoA delta3-cis-delta2-trans-isomerase | cis,cis-3,6-Dodecadienoyl-CoA ⇌ trans,cis-Lauro-2,6-dienoyl-CoA | cytosol | 5.3.3.8 | gnl_DSMZ_unitig_0_quiver_consensus_3280824_3278668 or gnl_DSMZ_unitig_0_quiver_consensus_41899_44052 | -
rxn03288_c0: acetyl-CoA C-acyltransferase, putative / 3-ketoacyl-CoA thiolase, putative | CoA + 3alpha,7alpha-Dihydroxy-5beta-24-oxocholestanoyl-CoA → Propionyl-CoA + Chenodeoxyglycocholoyl-CoA | cytosol | 2.3.1.9, 2.3.1.16 | gnl_DSMZ_unitig_0_quiver_consensus_1499749_1501008 or gnl_DSMZ_unitig_0_quiver_consensus_2292460_2293506 | -
rxn08706_c0: hexadecenoyl-coa cis-trans isomerization | Hexadecenoyl-CoA → H+ + (2E)-Hexadecenoyl-CoA | cytosol | 5.3.3.8 | gnl_DSMZ_unitig_0_quiver_consensus_3280824_3278668 or gnl_DSMZ_unitig_0_quiver_consensus_41899_44052 | -
rxn08767_c0: 3-ketoacyl-CoA thiolase | CoA + 3-Oxostearoyl-CoA → H+ + Acetyl-CoA + Palmitoyl-CoA | cytosol | 2.3.1.9, 2.3.1.16 | gnl_DSMZ_unitig_0_quiver_consensus_1499749_1501008 or gnl_DSMZ_unitig_0_quiver_consensus_2292460_2293506 | -
rxn09476_c0: acyl-CoA oxidase (hexadecanoyl-CoA), peroxisomal | O2 + Palmitoyl-CoA → H2O2 + (2E)-Hexadecenoyl-CoA | cytosol | 1.3.3.6 | gnl_DSMZ_unitig_0_quiver_consensus_1495936_1494068 or gnl_DSMZ_unitig_0_quiver_consensus_2676364_2675207 | -
rxn09038_c0: Octadecenoyl-coa cis-trans isomerization | Octadecenoyl-CoA → (2E)-Octadecenoyl-CoA | cytosol | 5.3.3.8 | gnl_DSMZ_unitig_0_quiver_consensus_3280824_3278668 or gnl_DSMZ_unitig_0_quiver_consensus_41899_44052 | -
rxn09288_c0: tetradecenoyl-coa cis-trans isomerization | Tetradecenoyl-CoA → H+ + (2E)-Tetradecenoyl-CoA | cytosol | 5.3.3.8 | gnl_DSMZ_unitig_0_quiver_consensus_3280824_3278668 or gnl_DSMZ_unitig_0_quiver_consensus_41899_44052 | -
rxn09475_c0: acyl-CoA oxidase (octadecanoyl-CoA), peroxisomal | H+ + O2 + strcoa → H2O2 + (2E)-Octadecenoyl-CoA | cytosol | 1.3.3.6 | gnl_DSMZ_unitig_0_quiver_consensus_1495936_1494068 or gnl_DSMZ_unitig_0_quiver_consensus_2676364_2675207 | -
rxn09477_c0: acyl-CoA oxidase | O2 + Myristoyl-CoA → H2O2 + (2E)-Tetradecenoyl-CoA | cytosol | 1.3.3.6 | gnl_DSMZ_unitig_0_quiver_consensus_1495936_1494068 or gnl_DSMZ_unitig_0_quiver_consensus_2676364_2675207 | -
rxn09478_c0: acyl-CoA oxidase (dodecanoyl-CoA), peroxisomal | O2 + Lauroyl-CoA → H2O2 + (2E)-Dodecenoyl-CoA | cytosol | 1.3.3.6 | gnl_DSMZ_unitig_0_quiver_consensus_1495936_1494068 or gnl_DSMZ_unitig_0_quiver_consensus_2676364_2675207 | -
rxn09479_c0: acyl-CoA oxidase (decanoyl-CoA), peroxisomal | O2 + Decanoyl-CoA → H2O2 + (2E)-Decenoyl-CoA | cytosol | 1.3.3.6 | gnl_DSMZ_unitig_0_quiver_consensus_1495936_1494068 or gnl_DSMZ_unitig_0_quiver_consensus_2676364_2675207 | -